Microbial metabolism in diverse environments - Lactobacillus paragasseri
KEGG pathway lpw01120
Organism: Lactobacillus paragasseri (Prokaryotes > Bacteria > Bacilli > Lactobacillus)
Projected from a reference pathway through KEGG orthologs, so not all of it need apply to this organism.
Class: Pathway map

[Pentose phosphate pathway, oxidative phase, glucose-6P => ribulose-5P (module M00006, complete in this genome)]
1. beta-D-Glucose 6-phosphate <=> D-Glucono-1,5-lactone 6-phosphate. beta-D-Glucose 6-phosphate + NADP+ <=> D-Glucono-1,5-lactone 6-phosphate + NADPH + H+ (R02736, EC 1.1.1.363, 1.1.1.49). Catalysed by glucose-6-phosphate 1-dehydrogenase: zwf (LpgJCM5343_04140). Alternatively: beta-D-Glucose 6-phosphate + NAD+ <=> D-Glucono-1,5-lactone 6-phosphate + NADH + H+ (R10907, EC 1.1.1.363). Catalysed by glucose-6-phosphate 1-dehydrogenase: zwf.
2. D-Glucono-1,5-lactone 6-phosphate <=> 6-Phospho-D-gluconate. D-Glucono-1,5-lactone 6-phosphate + H2O <=> 6-Phospho-D-gluconate (R02035, EC 3.1.1.31). Catalysed by 6-phosphogluconolactonase: pgl (LpgJCM5343_13470).
3. 6-Phospho-D-gluconate <=> D-Ribulose 5-phosphate. 6-Phospho-D-gluconate + NADP+ <=> D-Ribulose 5-phosphate + CO2 + NADPH + H+ (R01528, EC 1.1.1.44). Catalysed by 6-phosphogluconate dehydrogenase: gnd (LpgJCM5343_18200). Alternatively: 6-Phospho-D-gluconate + NAD+ <=> D-Ribulose 5-phosphate + CO2 + NADH + H+ (R10221, EC 1.1.1.343). Catalysed by 6-phosphogluconate dehydrogenase: gnd.

[Phosphate acetyltransferase-acetate kinase pathway, acetyl-CoA => acetate (module M00579, complete in this genome)]
1. Acetyl-CoA <=> Acetyl phosphate. Acetyl-CoA + Orthophosphate <=> CoA + Acetyl phosphate (R00230, EC 2.3.1.8). Catalysed by phosphate acetyltransferase: pta (LpgJCM5343_12950).
2. Acetyl phosphate <=> Acetate. ATP + Acetate <=> ADP + Acetyl phosphate (R00315, EC 2.7.2.1). Catalysed by acetate kinase: ackA (LpgJCM5343_04280), ackA (LpgJCM5343_12670).

[Pentose phosphate pathway (Pentose phosphate cycle) (module M00004, partly present)]
1. beta-D-Glucose 6-phosphate <=> D-Glucono-1,5-lactone 6-phosphate. Reaction R02736 (zwf), as in step 1 of module M00006. Alternatively: Reaction R10907 (zwf), as in step 1 of module M00006.
2. D-Glucono-1,5-lactone 6-phosphate <=> 6-Phospho-D-gluconate. Reaction R02035 (pgl), as in step 2 of module M00006.
3. 6-Phospho-D-gluconate <=> D-Ribulose 5-phosphate. Reaction R01528 (gnd), as in step 3 of module M00006. Alternatively: Reaction R10221 (gnd), as in step 3 of module M00006.
4. D-Ribulose 5-phosphate <=> D-Xylulose 5-phosphate (R01529, EC 5.1.3.1). Catalysed by ribulose-phosphate 3-epimerase: rpe (LpgJCM5343_07190).
5. From the product of step 3: D-Ribulose 5-phosphate <=> D-Ribose 5-phosphate. D-Ribose 5-phosphate <=> D-Ribulose 5-phosphate (R01056, EC 5.3.1.6). Catalysed by ribose 5-phosphate isomerase A: rpiA (LpgJCM5343_05800), rpiA (LpgJCM5343_15220).
6. D-Ribose 5-phosphate + D-Xylulose 5-phosphate <=> Sedoheptulose 7-phosphate + D-Glyceraldehyde 3-phosphate. Reaction R01641. No gene is listed for this step.
7. Sedoheptulose 7-phosphate + D-Glyceraldehyde 3-phosphate <=> D-Erythrose 4-phosphate + D-Fructose 6-phosphate. Reaction R08575. No gene is listed for this step.
8. D-Erythrose 4-phosphate + D-Xylulose 5-phosphate <=> D-Fructose 6-phosphate + D-Glyceraldehyde 3-phosphate. Reaction R01067. No gene is listed for this step.
9. D-Fructose 6-phosphate <=> alpha-D-Glucose 6-phosphate. alpha-D-Glucose 6-phosphate <=> D-Fructose 6-phosphate (R13199, EC 5.3.1.9). Catalysed by glucose-6-phosphate isomerase: pgi (LpgJCM5343_12560).
10. alpha-D-Glucose 6-phosphate <=> beta-D-Glucose 6-phosphate (R02739, EC 5.3.1.9). Catalysed by glucose-6-phosphate isomerase: pgi.

[Reductive pentose phosphate cycle (Calvin cycle) (module M00165, partly present)]
1. CO2 + D-Ribulose 1,5-bisphosphate <=> 3-Phospho-D-glycerate. Reaction R00024. No gene is listed for this step.
2. 3-Phospho-D-glycerate <=> 3-Phospho-D-glyceroyl phosphate. ATP + 3-Phospho-D-glycerate <=> ADP + 3-Phospho-D-glyceroyl phosphate (R01512, EC 2.7.2.3). Catalysed by phosphoglycerate kinase: pgk (LpgJCM5343_13060).
3. 3-Phospho-D-glyceroyl phosphate <=> D-Glyceraldehyde 3-phosphate. D-Glyceraldehyde 3-phosphate + Orthophosphate + NAD+ <=> 3-Phospho-D-glyceroyl phosphate + NADH + H+ (R01061, EC 1.2.1.12). Catalysed by glyceraldehyde 3-phosphate dehydrogenase (phosphorylating): gapA (LpgJCM5343_13070).
4. D-Glyceraldehyde 3-phosphate <=> Glycerone phosphate (R01015, EC 5.3.1.1). Catalysed by triosephosphate isomerase (TIM): tpiA (LpgJCM5343_13050).
5. D-Glyceraldehyde 3-phosphate + Glycerone phosphate <=> D-Fructose 1,6-bisphosphate. D-Fructose 1,6-bisphosphate <=> Glycerone phosphate + D-Glyceraldehyde 3-phosphate (R01068, EC 4.1.2.13). Catalysed by fructose-bisphosphate aldolase, class II: fba (LpgJCM5343_04580).
6. D-Fructose 1,6-bisphosphate <=> D-Fructose 6-phosphate. Reaction R00762. No gene is listed for this step.
7. D-Fructose 6-phosphate + D-Glyceraldehyde 3-phosphate <=> D-Erythrose 4-phosphate + D-Xylulose 5-phosphate. Reaction R01067. No gene is listed for this step.
8. D-Erythrose 4-phosphate + Glycerone phosphate <=> Sedoheptulose 1,7-bisphosphate. Sedoheptulose 1,7-bisphosphate <=> Glycerone phosphate + D-Erythrose 4-phosphate (R01829, EC 4.1.2.13). Catalysed by fructose-bisphosphate aldolase, class II: fba.
9. From the product of step 7: D-Erythrose 4-phosphate + D-Fructose 6-phosphate <=> Sedoheptulose 7-phosphate + D-Glyceraldehyde 3-phosphate. Reaction R08575. No gene is listed for this step.
10. From the product of step 8: Sedoheptulose 1,7-bisphosphate <=> Sedoheptulose 7-phosphate. Reaction R01845. No gene is listed for this step.
11. Sedoheptulose 7-phosphate + D-Glyceraldehyde 3-phosphate <=> D-Ribose 5-phosphate + D-Xylulose 5-phosphate. Reaction R01641. No gene is listed for this step.
12. D-Ribose 5-phosphate <=> D-Ribulose 5-phosphate. Reaction R01056 (rpiA), as in step 5 of module M00004.
13. From the product of step 11: D-Xylulose 5-phosphate <=> D-Ribulose 5-phosphate. Reaction R01529 (rpe), as in step 4 of module M00004.
14. D-Ribulose 5-phosphate <=> D-Ribulose 1,5-bisphosphate. Reaction R01523. No gene is listed for this step.

[C4-dicarboxylic acid cycle, phosphoenolpyruvate carboxykinase type (module M00170, partly present)]
1. Phosphoenolpyruvate <=> Oxaloacetate. Orthophosphate + Oxaloacetate <=> H2O + Phosphoenolpyruvate + CO2 (R00345, EC 4.1.1.31). Catalysed by phosphoenolpyruvate carboxylase: ppc (LpgJCM5343_08580).
2. Oxaloacetate <=> L-Aspartate. Reaction R00355. No gene is listed for this step.
3. L-Aspartate <=> Oxaloacetate. Reaction R00355. No gene is listed for this step.
4. Oxaloacetate <=> Phosphoenolpyruvate. ATP + Oxaloacetate <=> ADP + Phosphoenolpyruvate + CO2 (R00341, EC 4.1.1.49). Catalysed by phosphoenolpyruvate carboxykinase (ATP): pckA (LpgJCM5343_01540).

[Further reactions]
* Fumarate <=> (S)-Malate. (S)-Malate <=> Fumarate + H2O (R01082, EC 4.2.1.2). Catalysed by fumarate hydratase, class II: fumC (LpgJCM5343_08010).
* Acetoacetyl-CoA <=> Acetyl-CoA. 2 Acetyl-CoA <=> CoA + Acetoacetyl-CoA (R00238, EC 2.3.1.9). Catalysed by acetyl-CoA C-acetyltransferase: atoB (LpgJCM5343_13720).
* 2-Hydroxymuconate <=> gamma-Oxalocrotonate (R03966, EC 5.3.2.6). Catalysed by 4-oxalocrotonate tautomerase: xynH (LpgJCM5343_06940).
* Acetaldehyde <=> Acetyl-CoA. Acetaldehyde + CoA + NAD+ <=> Acetyl-CoA + NADH + H+ (R00228, EC 1.2.1.10). Catalysed by acetaldehyde dehydrogenase / alcohol dehydrogenase: adhE (LpgJCM5343_15380).
* 2-Hydroxy-5-methyl-cis,cis-muconate <=> 2-Oxo-5-methyl-cis-muconate (R05389, EC 5.3.2.6). Catalysed by 4-oxalocrotonate tautomerase: xynH.
* 5-Oxopentanoate <=> Glutarate. 5-Oxopentanoate + NAD+ + H2O <=> Glutarate + NADH + H+ (R02401, EC 1.2.1.20). Catalysed by succinate-semialdehyde dehydrogenase / glutarate-semialdehyde dehydrogenase: gabD (LpgJCM5343_15500).
* Glycine <=> L-Serine. 5,10-Methylenetetrahydrofolate + Glycine + H2O <=> Tetrahydrofolate + L-Serine (R00945, EC 2.1.2.1). Catalysed by glycine hydroxymethyltransferase: glyA (LpgJCM5343_02540).
* D-Glycerate <=> 2-Phospho-D-glycerate. D-Glycerate + ATP <=> 2-Phospho-D-glycerate + ADP (R08572, EC 2.7.1.165). Catalysed by glycerate 2-kinase: glxK (LpgJCM5343_03470).
* 2-Phospho-D-glycerate <=> Phosphoenolpyruvate. 2-Phospho-D-glycerate <=> Phosphoenolpyruvate + H2O (R00658, EC 4.2.1.11). Catalysed by enolase 1/2/3: eno (LpgJCM5343_07910), eno (LpgJCM5343_13040).
* Formate + Tetrahydrofolate <=> 10-Formyltetrahydrofolate. Tetrahydrofolate + Formate + ATP <=> ADP + Orthophosphate + 10-Formyltetrahydrofolate (R00943, EC 6.3.4.3). Catalysed by formate--tetrahydrofolate ligase: fhs (LpgJCM5343_09320).
* 10-Formyltetrahydrofolate <=> 5,10-Methenyltetrahydrofolate. 5,10-Methenyltetrahydrofolate + H2O <=> 10-Formyltetrahydrofolate + H+ (R01655, EC 3.5.4.9). Catalysed by methylenetetrahydrofolate dehydrogenase (NADP+) / methenyltetrahydrofolate cyclohydrolase: folD (LpgJCM5343_07040).
* 5,10-Methenyltetrahydrofolate <=> 5,10-Methylenetetrahydrofolate. 5,10-Methylenetetrahydrofolate + NADP+ <=> 5,10-Methenyltetrahydrofolate + NADPH (R01220, EC 1.5.1.5). Catalysed by methylenetetrahydrofolate dehydrogenase (NADP+) / methenyltetrahydrofolate cyclohydrolase: folD.
* D-Galactonate <=> 2-Dehydro-3-deoxy-D-galactonate. D-Galactonate <=> 2-Dehydro-3-deoxy-D-galactonate + H2O (R03033, EC 4.2.1.6). Catalysed by galactonate dehydratase: LpgJCM5343_10070.
* L-Aspartate <=> 4-Phospho-L-aspartate. ATP + L-Aspartate <=> ADP + 4-Phospho-L-aspartate (R00480, EC 2.7.2.4). Catalysed by aspartate kinase: lysC (LpgJCM5343_08700).
* 4-Phospho-L-aspartate <=> L-Aspartate 4-semialdehyde. L-Aspartate 4-semialdehyde + Orthophosphate + NADP+ <=> 4-Phospho-L-aspartate + NADPH + H+ (R02291, EC 1.2.1.11). Catalysed by aspartate-semialdehyde dehydrogenase: asd (LpgJCM5343_08710).
* D-Fructose 6-phosphate <=> D-Fructose 1,6-bisphosphate. ATP + D-Fructose 6-phosphate <=> ADP + D-Fructose 1,6-bisphosphate (R00756, EC 2.7.1.11). Catalysed by 6-phosphofructokinase 1: pfkA (LpgJCM5343_10880).
* Pyruvate <=> Phosphoenolpyruvate. ATP + Pyruvate <=> ADP + Phosphoenolpyruvate (R00200, EC 2.7.1.40). Catalysed by pyruvate kinase: pykF (LpgJCM5343_10870).
* Succinate semialdehyde <=> Succinate. Succinate semialdehyde + NAD+ + H2O <=> Succinate + NADH + H+ (R00713, EC 1.2.1.16). Catalysed by succinate-semialdehyde dehydrogenase / glutarate-semialdehyde dehydrogenase: gabD.
* Succinate semialdehyde <=> Succinate. Succinate semialdehyde + NADP+ + H2O <=> Succinate + NADPH + H+ (R00714, EC 1.2.1.16, 1.2.1.79). Catalysed by succinate-semialdehyde dehydrogenase / glutarate-semialdehyde dehydrogenase: gabD.
* D-Fructose 6-phosphate <=> D-Erythrose 4-phosphate. D-Fructose 6-phosphate + Orthophosphate <=> Acetyl phosphate + D-Erythrose 4-phosphate + H2O (R00761, EC 4.1.2.22). Catalysed by xylulose-5-phosphate/fructose-6-phosphate phosphoketolase: xpk (LpgJCM5343_05860).
* D-Ribose 5-phosphate <=> 5-Phospho-alpha-D-ribose 1-diphosphate. ATP + D-Ribose 5-phosphate <=> AMP + 5-Phospho-alpha-D-ribose 1-diphosphate (R01049, EC 2.7.6.1). Catalysed by ribose-phosphate pyrophosphokinase: prsA (LpgJCM5343_01000), prsA (LpgJCM5343_02130).
* L-Serine <=> 5,10-Methylenetetrahydromethanopterin. L-Serine + 5,6,7,8-Tetrahydromethanopterin <=> 5,10-Methylenetetrahydromethanopterin + Glycine + H2O (R09099, EC 2.1.2.1). Catalysed by glycine hydroxymethyltransferase: glyA.
* 2-Phospho-D-glycerate <=> 3-Phospho-D-glycerate (R01518, EC 5.4.2.11). Catalysed by 2,3-bisphosphoglycerate-dependent phosphoglycerate mutase: gpmA (LpgJCM5343_01690), gpmA (LpgJCM5343_03270).
* alpha-D-Glucose 6-phosphate <=> beta-D-Fructose 6-phosphate (R02740, EC 5.3.1.9). Catalysed by glucose-6-phosphate isomerase: pgi.
* D-Gluconic acid <=> 6-Phospho-D-gluconate. ATP + D-Gluconic acid <=> ADP + 6-Phospho-D-gluconate (R01737, EC 2.7.1.12). Catalysed by gluconokinase: gntK (LpgJCM5343_03430).
* Ammonia <=> L-Glutamine. ATP + L-Glutamate + Ammonia <=> ADP + Orthophosphate + L-Glutamine (R00253, EC 6.3.1.2). Catalysed by glutamine synthetase: glnA (LpgJCM5343_13770).
* 3'-Phosphoadenylyl sulfate <=> Adenylyl sulfate. 3'-Phosphoadenylyl sulfate + H2O <=> Adenylyl sulfate + Orthophosphate (R00508, EC 3.1.3.7). Catalysed by bifunctional oligoribonuclease and PAP phosphatase NrnA: LpgJCM5343_04160.
* D-Glucose 1-phosphate <=> UDP-glucose. UTP + D-Glucose 1-phosphate <=> Diphosphate + UDP-glucose (R00289, EC 2.7.7.9). Catalysed by UTP--glucose-1-phosphate uridylyltransferase: galU (LpgJCM5343_06000).
* (R)-Lactate <=> Pyruvate. (R)-Lactate + NAD+ <=> Pyruvate + NADH + H+ (R00704, EC 1.1.1.28). Catalysed by D-lactate dehydrogenase: ldhD (LpgJCM5343_00420).
* Ethanol <=> Acetaldehyde. Ethanol + NAD+ <=> Acetaldehyde + NADH + H+ (R00754, EC 1.1.1.1). Catalysed by acetaldehyde dehydrogenase / alcohol dehydrogenase: adhE.
* D-Fructose 1-phosphate <=> Glycerone phosphate. D-Fructose 1-phosphate <=> Glycerone phosphate + D-Glyceraldehyde (R02568, EC 4.1.2.13). Catalysed by fructose-bisphosphate aldolase, class II: fba.
* alpha-D-Glucose <=> beta-D-Glucose (R01602, EC 5.1.3.3). Catalysed by aldose 1-epimerase: galM (LpgJCM5343_13180).
* D-Glucose 1-phosphate <=> alpha-D-Glucose 6-phosphate (R00959, EC 5.4.2.2). Catalysed by phosphoglucomutase: pgm (LpgJCM5343_13170).
* Butanal <=> Butanoyl-CoA. Butanal + CoA + NAD+ <=> Butanoyl-CoA + NADH + H+ (R01172, EC 1.2.1.10). Catalysed by acetaldehyde dehydrogenase / alcohol dehydrogenase: adhE.
* Benzoyl phosphate <=> Benzoate. Benzoyl phosphate + H2O <=> Benzoate + Orthophosphate (R01421, EC 3.6.1.7). Catalysed by acylphosphatase: acyP (LpgJCM5343_13930).
* L-Homoserine <=> O-Phospho-L-homoserine. ATP + L-Homoserine <=> ADP + O-Phospho-L-homoserine (R01771, EC 2.7.1.39). Catalysed by homoserine kinase: thrB (LpgJCM5343_08740).
* O-Phospho-L-homoserine <=> L-Threonine. O-Phospho-L-homoserine + H2O <=> L-Threonine + Orthophosphate (R01466, EC 4.2.3.1). Catalysed by threonine synthase: thrC (LpgJCM5343_08720).
* L-Homoserine <=> L-Aspartate 4-semialdehyde. L-Homoserine + NAD+ <=> L-Aspartate 4-semialdehyde + NADH + H+ (R01773, EC 1.1.1.3). Catalysed by homoserine dehydrogenase: thrA (LpgJCM5343_08730).
* L-Homoserine <=> L-Aspartate 4-semialdehyde. L-Homoserine + NADP+ <=> L-Aspartate 4-semialdehyde + NADPH + H+ (R01775, EC 1.1.1.3). Catalysed by homoserine dehydrogenase: thrA.
* (S)-Lactate <=> Pyruvate. (S)-Lactate + NAD+ <=> Pyruvate + NADH + H+ (R00703, EC 1.1.1.27). Catalysed by L-lactate dehydrogenase: ldh (LpgJCM5343_02660), ldh (LpgJCM5343_08030), LpgJCM5343_15200.
* D-Fructose <=> D-Fructose 1-phosphate. Protein N(pi)-phospho-L-histidine + D-Fructose <=> Protein histidine + D-Fructose 1-phosphate (R03232, EC 2.7.1.202). Catalysed by fructose PTS system EIIBC or EIIC component: frwB (LpgJCM5343_01510), LpgJCM5343_16580.
* 2-Carboxy-2,5-dihydro-5-oxofuran-2-acetate <=> 2-Oxo-2,3-dihydrofuran-5-acetate. 2-Carboxy-2,5-dihydro-5-oxofuran-2-acetate <=> 2-Oxo-2,3-dihydrofuran-5-acetate + CO2 (R03470, EC 4.1.1.44). Catalysed by 4-carboxymuconolactone decarboxylase: pcaC (LpgJCM5343_15360).
* trans-3-Chloro-2-propene-1-ol <=> trans-3-Chloroallyl aldehyde. trans-3-Chloro-2-propene-1-ol + NAD+ <=> trans-3-Chloroallyl aldehyde + NADH + H+ (R05233, EC 1.1.1.1). Catalysed by acetaldehyde dehydrogenase / alcohol dehydrogenase: adhE.
* cis-3-Chloro-2-propene-1-ol <=> cis-3-Chloroallyl aldehyde. cis-3-Chloro-2-propene-1-ol + NAD+ <=> cis-3-Chloroallyl aldehyde + NADH + H+ (R05234, EC 1.1.1.1). Catalysed by acetaldehyde dehydrogenase / alcohol dehydrogenase: adhE.
* 1-Hydroxymethylnaphthalene <=> 1-Naphthaldehyde. 1-Hydroxymethylnaphthalene + NAD+ <=> 1-Naphthaldehyde + NADH + H+ (R06917, EC 1.1.1.1). Catalysed by acetaldehyde dehydrogenase / alcohol dehydrogenase: adhE.
* (2-Naphthyl)methanol <=> 2-Naphthaldehyde. (2-Naphthyl)methanol + NAD+ <=> 2-Naphthaldehyde + NADH + H+ (R06927, EC 1.1.1.1). Catalysed by acetaldehyde dehydrogenase / alcohol dehydrogenase: adhE.
* Gallate <=> 1,2,3-Trihydroxybenzene. Gallate <=> 1,2,3-Trihydroxybenzene + CO2 (R03247, EC 4.1.1.59). Catalysed by gallate decarboxylase subunit C: ubiD (LpgJCM5343_08640); gallate decarboxylase subunit B: ubiX (LpgJCM5343_08650); gallate decarboxylase subunit D: LpgJCM5343_08660.
* scyllo-Inositol <=> 2,4,6/3,5-Pentahydroxycyclohexanone. scyllo-Inositol + NADP+ <=> 2,4,6/3,5-Pentahydroxycyclohexanone + NADPH + H+ (R09954, EC 1.1.1.-). Catalysed by scyllo-inositol 2-dehydrogenase (NADP+): LpgJCM5343_01650.

[Modules complete in this genome]
* Pentose phosphate pathway, oxidative phase, glucose-6P => ribulose-5P (M00006)
* Phosphate acetyltransferase-acetate kinase pathway, acetyl-CoA => acetate (M00579)
